Organism: Homo sapiens
Category: Metabolite Pathway / Metabolic

Summary:
A triglyceride (TG, triacylglycerol, TAG, or triacylglyceride) is an ester derived from glycerol and three fatty acids. Triglycerides are the main constituents of body fat in humans and other animals, as well as vegetable fat. They are also present in the blood to enable the bidirectional transference of adipose fat and blood glucose from the liver, and are a major component of human skin oils. (Wikipedia) De novo biosynthesis of triglycerides is also known as the phosphatidic acid pathway, and it is mainly associated with the liver and adipose tissue. All membrane-localized enzymes are coloured dark green in the image. First, dihydroxyacetone phosphate (or glycerone phosphate) from glycolysis is used by the cytosolic enzyme glycerol-3-phosphate dehydrogenase [NAD(+)] to synthesize sn-glycerol 3-phosphate. Second, the mitochondrial outer membrane enzyme glycerol-3-phosphate acyltransferase esterifies an acyl-group to the sn-1 position of sn-glycerol 3-phosphate to form 1-acyl-sn-glycerol 3-phosphate (lysophosphatidic acid or LPA). The next three steps are localized to the endoplasmic reticulum membrane. The enzyme 1-acyl-sn-glycerol-3-phosphate acyltransferase converts LPA into phosphatidic acid (1,2-diacyl-sn-glycerol 3-phosphate) by esterifying an acyl-group to the sn-2 position of the glycerol backbone. Next, magnesium-dependent phosphatidate phosphatase catalyzes the conversion of phosphatidic acid into diacylglycerol. Last, the enzyme diacylglycerol O-acyltransferase synthesizes triacylglycerol from diacylglycerol and a fatty acyl-CoA.

Steps:
1. NADH + Dihydroxyacetone phosphate + Hydrogen Ion => NAD + Glycerol 3-phosphate; catalysed by Glycerol-3-phosphate dehydrogenase [NAD(+)], cytoplasmic (GPD1)
2. Stearoyl-CoA + Glycerol 3-phosphate => Coenzyme A + LPA(18:0/0:0); catalysed by Glycerol-3-phosphate acyltransferase 1, mitochondrial (GPAM)
3. LPA(18:0/0:0) + Arachidonyl-CoA => Coenzyme A + PA(18:0/20:4(5Z,8Z,11Z,14Z)); catalysed by 1-acyl-sn-glycerol-3-phosphate acyltransferase alpha (AGPAT1)
4. Water + PA(18:0/20:4(5Z,8Z,11Z,14Z)) => DG(18:0/20:4(5Z,8Z,11Z,14Z)/0:0) + Phosphate; catalysed by Phosphatidate phosphatase LPIN1 (LPIN1)
5. DG(18:0/20:4(5Z,8Z,11Z,14Z)/0:0) + Oleoyl-CoA => TG(18:0/20:4(5Z,8Z,11Z,14Z)/18:1(9Z)) + Coenzyme A; catalysed by Diacylglycerol O-acyltransferase 1 (DGAT1)

Linked pathways:
Glycolysis via Dihydroxyacetone phosphate

Proteins:
1-acyl-sn-glycerol-3-phosphate acyltransferase alpha (AGPAT1, Q99943); Diacylglycerol O-acyltransferase 1 (DGAT1, O75907); Glycerol-3-phosphate acyltransferase 1, mitochondrial (GPAM, Q9HCL2); Glycerol-3-phosphate dehydrogenase [NAD(+)], cytoplasmic (GPD1, P21695); Phosphatidate phosphatase LPIN1 (LPIN1, Q14693)

Metabolites:
Arachidonyl-CoA; Coenzyme A; DG(18:0/20:4(5Z,8Z,11Z,14Z)/0:0); Dihydroxyacetone phosphate; Glycerol 3-phosphate; Hydrogen Ion; LPA(18:0/0:0); NAD; NADH; Oleoyl-CoA; PA(18:0/20:4(5Z,8Z,11Z,14Z)); Phosphate; Stearoyl-CoA; TG(18:0/20:4(5Z,8Z,11Z,14Z)/18:1(9Z)); Water

References:
PMID 18238778, PMID 21873652, PMID 16214399, PMID 8944226, PMID 24549054, PMID 7772607, PMID 14702039, PMID 17974005

Pathway: De Novo Triacylglycerol Biosynthesis TG(18:0/20:4(5Z,8Z,11Z,14Z)/18:1(9Z)) (SMP0018631, PW019506)